717960.3 (emmamglass/PATHGENN): Fatty Acid Degradation
Organism: Faecalitalea cylindroides T2-87
8 reactions and 9 genes.
The model file names no subsystems; reactions are grouped by the subsystem or pathway that their identifiers have in BiGG, VMH, KEGG or MetaCyc, so a group may be only a fragment of its pathway.
The model names genes by KEGG entries, such as euc:EC1_11810. These are probably homologs, not this organism's own genes.

reaction | equation | compartment | EC | gene rule | PMID
rxn31210_c: Acetyl-Coa C-Acyltransferase, Putative / 3-Ketoacyl-Coa Thiolase, Putative | 2 Acetyl-CoA <=> Acetoacetyl-CoA + CoA | cytosol | 2.3.1.9 | euc:EC1_11810 or euc:EC1_11740 | -
rxn31412_c: Butanoyl-CoA:oxygen 2-oxidoreductase | FAD + Butyryl-CoA <=> Crotonyl-CoA + FADH2 | cytosol | 1.3.3.6, 1.3.8.1, 1.3.99.- | psyt:DSAG12_01122 or euc:EC1_11820 or ctc:CTC_01387 | -
rxn34630_c: Probable Enoyl-Coa Hydratase/Isomerase | Crotonyl-CoA + H2O <=> (S)-3-Hydroxybutyryl-CoA | cytosol | 4.2.1.-, 4.2.1.17, 4.2.1.55 | dex:HWD60_13890 | -
rxn31441_c: Lauroyl-CoA:(acceptor) 2,3-oxidoreductase | FADH2 + (2E)-Dodecenoyl-CoA => Lauroyl-CoA + FAD | cytosol | 1.3.3.6, 1.3.99.-, 1.3.99.13 | psyt:DSAG12_01122 | -
rxn31439_c: Octanoyl-CoA:oxygen 2-oxidoreductase | FADH2 + (2E)-Octenoyl-CoA => Octanoyl-CoA + FAD | cytosol | 1.3.3.6, 1.3.99.-, 1.3.99.13 | psyt:DSAG12_01122 | -
rxn31451_c: Decanoyl-CoA:(acceptor) 2,3-oxidoreductase | FADH2 + (2E)-Decenoyl-CoA => Decanoyl-CoA + FAD | cytosol | 1.3.3.6, 1.3.99.-, 1.3.99.13 | psyt:DSAG12_01122 | -
rxn05871_c: primary_alcohol:NAD+ oxidoreductase | 1-Alcohol + NAD <=> NADH + H+ + RCHO | cytosol | 1.1.1.1, 1.1.1.71 | euc:EC1_04010 or eel:EUBELI_01490 | -
rxn15053_c: Aldehyde:NAD+ oxidoreductase | RCHO + H2O + NAD <=> Fatty acid + NADH + 2 H+ | cytosol | 1.2.1.3, 1.2.1.5 | euc:EC1_04020 | -

Genes: dex:HWD60_13890, euc:EC1_11810, euc:EC1_11740, psyt:DSAG12_01122, euc:EC1_11820, ctc:CTC_01387, euc:EC1_04020, euc:EC1_04010, eel:EUBELI_01490